1263756.3 (emmamglass/PATHGENN), a genome-scale metabolic model of Mycoplasmoides pneumoniae 54089: subsystems with one or two reactions
The model file names no subsystems; reactions are grouped by the subsystem or pathway that their identifiers have in BiGG, VMH, KEGG or MetaCyc, so a group may be only a fragment of its pathway.
Identifiers like mpn:MPN389 are KEGG genes, often of other species, which seem to stand in for this genome's matching genes.

- (R)-Lipoic acid + ATP -> PPi + Lipoyl-AMP in the cytosol. ATP:lipoate adenylyltransferase (EC 2.7.7.63), encoded by mpn:MPN389.
- Lipoyl-AMP + Apoprotein <-> AMP + Protein N6-(lipoyl)lysine + 2 H+ in the cytosol. rxn07585 (EC 2.7.7.63), encoded by mpn:MPN389.
Subsystem: Lipoic acid metabolism

- Succinate + Q <-> Fumarate + QH2 in the cytosol. Complex_II (EC 1.3.5.1), encoded by lpl:lp_3491.
Subsystem: Citrate cycle (TCA cycle)

- Molybdate + 5'-O-{[({[(5aR,8R,9aR)-2-amino-4-oxo-6-sulfanyl-7-sulfido-3,5,5a,8,9a,10-hexahydro-4H-pyrano[3,2-g]pteridin-8-yl]methoxy}phosphinato)oxy]phosphinato}adenosine + H+ <-> Mo-molybdopterin + H2O + AMP in the cytosol. Adenylyl-Molybdopterin:Molybdate Molybdate Transferase (Amp-Forming) (EC 2.10.1.1), encoded by aai:AARI_04680 or iva:Isova_2221.
Subsystem: molybdenum cofactor biosynthesis

- Acetate + ATP <-> Acetylphosphate + ADP in the cytosol. Acetate Kinase (Ec:2.7.2.1) (EC 2.7.2.15), encoded by mpn:MPN533.
- Phosphate + Acetyl-CoA <-> CoA + Acetylphosphate in the cytosol. Acetyl-Coa:Phosphate Acetyltransferase (EC 2.3.1.8), encoded by mpj:MPNE_0501.
Subsystem: Taurine and hypotaurine metabolism

- GDP-mannose + Dolichyl phosphate + H+ <-> Dolichyl phosphate D-mannose + GDP in the cytosol. GDPmannose:dolichyl-phosphate O-beta-D-mannosyltransferase (EC 2.4.1.83), encoded by nir:NSED_09940.
Subsystem: N-Glycan biosynthesis

- 2-C-methyl-D-erythritol2-4-cyclodiphosphate + CMP -> 2-phospho-4--cytidine5-diphospho-2-C-methyl-D-erythritol in the cytosol. 2-C-methyl-D-erythritol 2,4-cyclodiphosphate synthase (EC 4.6.1.12), encoded by tta:Theth_0375.
Subsystem: Terpenoid backbone biosynthesis

- CoA + Pyruvate + NAD <-> CO2 + Acetyl-CoA + NADH in the cytosol. Pyruvate Dehydrogenase (EC 1.2.1.-, 1.2.1.M10, 1.2.4.1), encoded by mpn:MPN390 or mpn:MPN392 or mpn:MPN393 or mpn:MPN391.
Subsystem: pyruvate fermentation to acetate and lactate I

- NAD + Glycine + Tetrahydrofolate <-> NH3 + NADH + CO2 + 5-10-Methylenetetrahydrofolate in the cytosol. Aminomethyltransferase (EC 1.4.4.2, 1.8.1.4, 2.1.2.10), encoded by mpn:MPN390.
Subsystem: Glyoxylate and dicarboxylate metabolism

- NAD + CoA + 2-Oxoglutarate <-> Succinyl-CoA + NADH + CO2 in the cytosol. 2-Oxoglutarate dehydrogenase complex (EC 1.2.1.M9, 1.2.4.2, 1.8.1.4), encoded by mpn:MPN390.
Subsystem: superpathway of cytosolic glycolysis (plants), pyruvate dehydrogenase and TCA cycle

- Aminofructose 6-phosphate + ribose-5-phosphate <-> Iminoerythrose 4-phosphate + Sedoheptulose7-phosphate in the cytosol. 1-deoxy-1-imino-D-erythrose 4-phosphate synthase (EC 2.2.1.1), encoded by mpn:MPN082.
Subsystem: Biosynthesis of ansamycins

- Acrylamide + H2O -> Acrylate + NH3 in the cytosol. Acrylamidase (EC 3.5.1.4), encoded by lagg:B0E33_10030.
Subsystem: Styrene degradation

- Indole-3-acetamide + H2O -> Indoleacetate + NH3 in the cytosol. Indole Acetamide Hydrolase (EC 3.5.1.4), encoded by lagg:B0E33_10030.
Subsystem: Tryptophan metabolism

- L-Ascorbate + Protein N-pros-phosphohistidine <-> L-Ascorbate 6-phosphate + Protein histidine in the cytosol. rxn07486 (EC 2.7.1.69), encoded by mpn:MPN496 or mpn:MPN495 or mpn:MPN494.
Subsystem: Ascorbate and aldarate metabolism

- L-Glutamine + Glu-tRNA(Gln) + H2O + ATP <-> Gln-tRNA(Gln) + ADP + Phosphate + L-Glutamate + H+ in the cytosol. Glu-Trna(Gln):L-Glutamine Amido-Ligase(Adp-Forming) (EC 6.3.5.7), encoded by mpn:MPN237 or dsa:Desal_1564 or mpn:MPN238.
- Asn-tRNA(Asn) + ADP + Phosphate + L-Glutamate + 2 H+ <-> Asp-tRNA(Asn) + H2O + ATP + L-Glutamine in the cytosol. Asp-tRNA(Asn):L-glutamine amido-ligase (ADP-forming) (EC 6.3.5.6), encoded by mpn:MPN237 or dsa:Desal_1564 or mpn:MPN238.
Subsystem: Aminoacyl-tRNA biosynthesis

- Chloral hydrate + NADH + H+ <-> Trichloroethanol + H2O + NAD in the cytosol. Trichloroethanol:NAD+ oxidoreductase (EC 1.1.1.1), encoded by phb:HYN04_09505.
Subsystem: Metabolism of xenobiotics by cytochrome P450

- cis-3-Chloro-2-propene-1-ol + NAD <-> cis-3-Chloroallyl aldehyde + NADH + H+ in the cytosol. cis-3-Chloro-2-propene-1-ol:NAD+ oxidoreductase (EC 1.1.1.1), encoded by phb:HYN04_09505.
- Formaldehyde + H2O + NAD <-> Formate + NADH + 2 H+ in the cytosol. Formaldehyde dehydrogenase (EC 1.2.1.46), encoded by strd:NI25_19920.
Subsystem: Chloroalkane and chloroalkene degradation

- (2-Naphthyl)methanol + NAD <-> 2-Naphthaldehyde + NADH + H+ in the cytosol. Alcohol:Nad+ Oxidoreductase (EC 1.1.1.1), encoded by phb:HYN04_09505.
- 1-Naphthalenemethanol + NAD <-> 1-Naphthaldehyde + NADH + H+ in the cytosol. 1-Hydroxymethylnaphthalene:Nad+ Oxidoreductase (EC 1.1.1.1), encoded by phb:HYN04_09505.
Subsystem: Naphthalene degradation

- 1-Alcohol + NAD <-> RCHO + NADH + H+ in the cytosol. primary_alcohol:NAD+ oxidoreductase (EC 1.1.1.1, 1.1.1.71), encoded by phb:HYN04_09505.
- Crotonyl-CoA + H2O <-> (S)-3-Hydroxybutyryl-CoA in the cytosol. Probable Enoyl-Coa Hydratase/Isomerase (EC 4.2.1.-, 4.2.1.17, 4.2.1.55), encoded by dex:HWD60_13890.
Subsystem: Fatty Acid Degradation

- 3,4-Dihydroxymandelaldehyde + NADH + H+ <-> 3,4-Dihydroxyphenylethyleneglycol + NAD in the cytosol. 3,4-Dihydroxyphenylglycolaldehyde Reductase (EC 1.1.1.1), encoded by phb:HYN04_09505.
- H2O + L-Tyrosine -> Phenol + NH3 + Pyruvate in the cytosol. L-Tyrosine Phenol-Lyase (Deaminating; Pyruvate-Forming) (EC 4.1.99.2), no gene assigned.
Subsystem: Tyrosine metabolism

- Retinol + NAD <-> Retinal + NADH + H+ in the cytosol. Retinol Dehydrogenase (EC 1.1.1.1, 1.1.1.105), encoded by phb:HYN04_09505.
Subsystem: Retinol metabolism

- 3-Amino-2-oxopropyl phosphate + 1-deoxy-D-xylulose5-phosphate -> Pyridoxine phosphate + 2 H2O + Phosphate + H+ in the cytosol. pyridoxine 5'-phosphate synthase (EC 2.6.99.2), encoded by tmai:FVE67_08010.
Subsystem: Vitamin B6 metabolism

- Glycerone + Phosphoenolpyruvate -> Pyruvate + Glycerone-phosphate in the cytosol. Phosphoenolpyruvate:glycerone phosphotransferase (EC 2.7.1.121), encoded by amy:ADJ76_02425.
Subsystem: glycerol degradation V

- 3-Hydroxypropanoyl-CoA <-> Acrylyl-CoA + H2O in the cytosol. 3-Hydroxypropionyl-CoA hydro-lyase (EC 4.2.1.116, 4.2.1.17), encoded by dex:HWD60_13890.
Subsystem: beta-Alanine metabolism

- 3-Hydroxybutanoyl-CoA <-> H2O + Crotonyl-CoA in the cytosol. Atech2 (EC 4.2.1.119, 4.2.1.17, 4.2.1.55), encoded by dex:HWD60_13890.
Subsystem: unsaturated, even numbered fatty acid beta-oxidation

- Maltose + Protein N-pros-phosphohistidine <-> maltose-6-phosphate + Protein histidine in the cytosol. Protein-N(pai)-phosphohistidine:sugar N(pai)-phosphotransferase (EC 2.7.1.69), encoded by sply:Q5A_010075.
Subsystem: Starch and sucrose metabolism

- Ala-Ala + UDP-N-acetylmuramoyl-L-alanyl-D-gamma-glutamyl-meso-2-6-diaminopimelate + ATP <-> UDP-N-acetylmuramoyl-L-alanyl-D-glutamyl-6-carboxy-L-lysyl-D-alanyl- D-alanine + ADP + Phosphate + H+ in the cytosol. UDP-N-acetylmuramoyl-L-alanyl-D-glutamyl-meso-2,6-diaminopimeloyl-D-alanyl-D-alanine synthetase (EC 6.3.2.10, 6.3.2.15), encoded by thu:AC731_011185.
- L-2-Aminoadipate + 2-Oxoglutarate -> L-Glutamate + 2-Oxoadipate in the cytosol. L-2-Aminoadipate:2-oxoglutarate aminotransferase (EC 2.6.1.39), no gene assigned.
Subsystem: Lysine biosynthesis

- UDP-N-acetylmuramoyl-L-alanyl-D-glutamyl-L-lysine + ATP + Ala-Ala <-> UDP-N-acetylmuramoyl-L-alanyl-D-glutamyl-L-lysyl-D-alanyl-D-alanine + ADP + Phosphate + H+ in the cytosol. Udp-N-Acetylmuramoyl-L-Alanyl-D-Glutamyl-L-Lysine:Alanyl-D-Alanine Ligase (Adp-Forming) (EC 6.3.2.10), encoded by thu:AC731_011185.
Subsystem: Peptidoglycan biosynthesis

- Carbamate + ATP <-> ADP + Carbamoylphosphate in the cytosol. ATP:carbamate phosphotransferase (EC 2.7.2.2), encoded by haxi:HAALTHF_04080n or mpn:MPN307.
- 2 H2O + 3 NADP + NH3 -> Nitrite + 3 NADPH + 4 H+ in the cytosol. Nitrite Reductase (Nad(P)H) (EC 1.7.1.4), no gene assigned.
Subsystem: Nitrogen metabolism

- Cerebroside + 5-acetamido-3,5-dideoxy-D-glycero-beta-D-galacto-non-2-ulopyranosonate <-> GM4 + H2O in the cytosol. Acylneuraminyl hydrolase (EC 3.2.1.18), encoded by bbp:BBPR_1793.
Subsystem: Sphingolipid metabolism

- p-Hydroxybenzaldehyde + NAD(P)+ + H2O -> 4-Hydroxybenzoate + NADH-P-OR-NOP + 2 H+ in the cytosol. 4-hydroxybenzaldehyde dehydrogenase (EC 1.2.1.-), no gene assigned.
Subsystem: 4-coumarate degradation (anaerobic)

- 2 H2O + Acetyl-CoA -> Glyoxalate + CoA + 5 H+ in the cytosol. RXN-2802, no gene assigned.
Subsystem: formaldehyde assimilation I (serine pathway)

- L-Alanine [extracellular] -> L-Alanine [cytosol]. L-alanine transport via diffusion (extracellular to periplasm), no gene assigned.
Subsystem: C4 photosynthetic carbon assimilation cycle, NAD-ME type

- 2-Oxoadipate + NAD -> (3E)-2-oxohex-3-enedioate + NADH + H+ in the cytosol. rxn44063_c, no gene assigned.
Subsystem: 2-amino-3-carboxymuconate semialdehyde degradation to glutaryl-CoA

- Thyminose + ATP -> DEOXY-RIBOSE-5P + ADP + H+ in the cytosol. rxn46094_c (EC 2.7.1.15), no gene assigned.
Subsystem: 2-deoxy-D-ribose degradation I

- Phenol + Phosphate -> Phenylphosphate + H2O in the cytosol. phenol kinase, no gene assigned.
Subsystem: anaerobic aromatic compound degradation (Thauera aromatica)

- L-Cysteine + HCN -> L-3-Cyanoalanine + H+ + H2S in the cytosol. L-cysteine hydrogen-sulfide-lyase (adding HCN) (EC 4.4.1.9), no gene assigned.
- H2O + L-3-Cyanoalanine -> L-Asparagine in the cytosol. 3-CYANOALANINE-HYDRATASE-RXN (EC 4.2.1.65), no gene assigned.
Subsystem: Cyanoamino acid metabolism

- H2O + NAD + L-Lysine -> Allysine + NADH + NH3 + H+ in the cytosol. L-Lysine:NAD+ 6-oxidoreductase (deaminating) (EC 1.4.1.18), no gene assigned.
Subsystem: Tropane, piperidine and pyridine alkaloid biosynthesis

- deoxyribose-1-phosphate -> DEOXY-RIBOSE-5P in the cytosol. D-deoxyribose 1,5-phosphomutase (EC 5.4.2.7), no gene assigned.
- DEOXY-RIBOSE-5P -> Acetaldehyde + Glyceraldehyde3-phosphate in the cytosol. Deoxyribose-Phosphate Aldolase (EC 4.1.2.4), no gene assigned.
Subsystem: 2'-deoxy-alpha-D-ribose 1-phosphate degradation

- 2 Fe2+ [extracellular] -> 2 Fe2+ [cytosol]. RXN-9458.ce, no gene assigned.
Subsystem: iron reduction and absorption

- H2O + L-Cysteine -> NH3 + Pyruvate + H+ + H2S in the cytosol. Cysteine Desulfhydrase (EC 4.1.99.1, 4.4.1.1, 4.4.1.28), no gene assigned.
Subsystem: hydrogen sulfide biosynthesis II (mammalian)

- ATP + CoA + Palmitate -> PPi + AMP + H+ + Palmitoyl-CoA in the cytosol. Palmitate:CoA ligase (AMP-forming) (EC 6.2.1.3), no gene assigned.
Subsystem: Fatty acid biosynthesis

- Pyruvate + L-Lysine -> L-Alanine + Allysine in the cytosol. L-Lysine:Pyruvate Aminotransferase, no gene assigned.
Subsystem: L-lysine degradation IX

- ATP + Sedoheptulose7-phosphate -> ADP + H+ + Sedoheptulose 1,7-bisphosphate in the cytosol. ATP:Sedoheptulose 7-phosphate 1-phosphotransferase (EC 2.7.1.11), no gene assigned.
Subsystem: sedoheptulose bisphosphate bypass

- Divinyl chlorophyllide a + 2 Oxidized-ferredoxins + 2 ADP + 2 Phosphate -> Divinylprotochlorophyllide + 2 Reduced-ferredoxins + 2 H2O + 2 ATP in the cytosol. rxn45223_c, no gene assigned.
Subsystem: superpathway of bacteriochlorophyll a biosynthesis

- 2 Reduced-ferredoxins + NADP + H+ -> 2 Oxidized-ferredoxins + NADPH in the cytosol. Tpnh-Ferredoxin Reductase (EC 1.18.1.2), no gene assigned.
Subsystem: oxygenic photosynthesis